One subsystem of Path2Models BMID000000141042, a genome-scale metabolic model of Pseudomonas fluorescens F113: 9 reactions and 21 genes.
The model assigns no subsystems; reactions are grouped by the KEGG pathway of their KEGG reaction, so a group may be only a fragment of its pathway. Arrows are two-way because the pipeline did not curate directions.

reaction | equation | compartment | EC | gene rule | PMID
4-Maleylacetoacetate cis-trans-isomerase | 4-maleylacetoacetate <-> 4-fumarylacetoacetate(2-) | intracellular | 5.2.1.2 | PSF113_4860 or MetaCyc_GJXA_4891_MONOMER | -
4-fumarylacetoacetate fumarylhydrolase | H2O + 4-fumarylacetoacetate(2-) <-> H(+) + acetoacetate + fumarate(2-) | intracellular | 3.7.1.2 | PSF113_0828 or PSF113_4861 or MetaCyc_GJXA_259_MONOMER or MetaCyc_GJXA_842_MONOMER or MetaCyc_GJXA_2477_MONOMER or MetaCyc_GJXA_2492_MONOMER or MetaCyc_GJXA_4892_MONOMER | -
Homogentisate:oxygen 1,2-oxidoreductase (decyclizing) | H(+) + 4-maleylacetoacetate <-> homogentisate + dioxygen | intracellular | 1.13.11.5 | PSF113_4862 or MetaCyc_GJXA_4893_MONOMER | -
Phenylacetaldehyde:NAD+ oxidoreductase | H2O + phenylacetaldehyde + NAD(+) <-> 2 H(+) + NADH(2-) + phenylacetate | intracellular | 1.2.1.39, 1.2.1.5 | PSF113_2529 or MetaCyc_GJXA_2549_MONOMER or MetaCyc_GJXA_2773_MONOMER | -
2-phenylacetamide amidohydrolase | H(+) + H2O + 2-phenylacetamide <-> H(+) + NH4(+) + phenylacetate | intracellular | 3.5.1.4 | PSF113_2053 or PSF113_2867 or PSF113_3079 or PSF113_3825 | -
R05551 | H2O + acrylamide <-> acrylate + NH4(+) | intracellular | 3.5.1.4, 3.5.1.49 | PSF113_2053 or PSF113_2867 or PSF113_3079 or PSF113_3825 or MetaCyc_GJXA_3100_MONOMER | -
R05509 | acetate + acryloyl-CoA(4-) <-> acrylate + acetyl-CoA(4-) | intracellular | 2.8.3.12 | PSF113_1338 or PSF113_1339 | -
Acrylonitrile aminohydrolase | H(+) + 2 H2O + acrylonitrile <-> H(+) + acrylate + NH4(+) | intracellular | 3.5.5.1, 3.5.5.5, 3.5.5.7 | - | -
acrylamide hydro-lyase | H2O + acrylonitrile <-> acrylamide | intracellular | 4.2.1.66, 4.2.1.84 | - | -

Subsystem: Styrene degradation